One subsystem of SRR9205777.asm1 (Gibbons-Lab/2021_microbiome_course_data), a genome-scale metabolic model of an organism or community that the file does not name: 7 reactions and 2 genes.
The model file names no subsystems; reactions are grouped by the subsystem or pathway that their identifiers have in BiGG, VMH, KEGG or MetaCyc, so a group may be only a fragment of its pathway.

- 4 Oxopentanoate + ATP + CoA -> 4 Oxopentanoyl CoA + AMP + Diphosphate in the cytosol. Levulinate CoA ligase, encoded by k141_81_112.
- 4 Oxopentanoyl CoA + H+ + NADH -> 4 Hydroxypentanoyl CoA + NAD+ in the cytosol. 4 Oxopentanoyl CoA 4 dehydrogenase (NAD), encoded by k141_25_73.
- 4 Hydroxypentanoyl CoA + ATP -> 4 Phosphooxypentanoyl CoA + ADP + H+ in the cytosol. 4 Hydroxypentanoyl CoA kinase, no gene assigned.
- 4 Phosphooxypentanoyl CoA -> 3 Pentenoyl CoA + Phosphate in the cytosol. 4 (Phosphooxy pentanoyl CoA mutase, no gene assigned.
- 3 Pentenoyl CoA <-> 2 Pentenoyl CoA in the cytosol. 4 (Phosphooxy pentanoyl CoA mutase, no gene assigned.
- 2 Pentenoyl CoA + H2O -> 3-Hydroxypentoyl-CoA in the cytosol. 4 (Phosphooxy pentanoyl CoA mutase, no gene assigned.
- 4 Oxopentanoyl CoA + H+ + NADPH -> 4 Hydroxypentanoyl CoA + NADP+ in the cytosol. 4 Oxopentanoyl CoA 4 dehydrogenase (NADP), encoded by k141_25_73.

Genes: k141_25_73, k141_81_112

Subsystem: Alternate Carbon, Levulinate Metabolism